One subsystem of EMBL GEMs Gordonibacter massiliensis Marseille P2775, a genome-scale metabolic model of Gordonibacter massiliensis Marseille P2775: 23 reactions and 25 genes.
The model file names no subsystems; reactions are grouped by the subsystem or pathway that their identifiers have in BiGG, VMH, KEGG or MetaCyc, so a group may be only a fragment of its pathway.

reaction | equation | compartment | EC | gene rule | PMID
3-deoxy-D-arabino-heptulosonate 7-phosphate synthetase | D-Erythrose 4-phosphate + H2O + Phosphoenolpyruvate → 2-Dehydro-3-deoxy-D-arabino-heptonate 7-phosphate + Phosphate | cytosol | 2.5.1.54 | WP_080142273.1 | -
3-dehydroquinate synthase | 2-Dehydro-3-deoxy-D-arabino-heptonate 7-phosphate → 3-Dehydroquinate + Phosphate | cytosol | 4.2.3.4 | WP_080144599.1 | -
3-dehydroquinate dehydratase, irreversible | 3-Dehydroquinate → 3-Dehydroshikimate + H2O | cytosol | 4.2.1.10 | - | -
Shikimate dehydrogenase | 3-Dehydroshikimate + H+ + NADPH ⇌ NADP+ + Shikimate | cytosol | 1.1.1.282 | WP_080144596.1 | -
Shikimate kinase | ATP + Shikimate → ADP + H+ + Shikimate 5-phosphate | cytosol | 2.7.1.71 | WP_080144103.1 or WP_080144598.1 | -
3-phosphoshikimate 1-carboxyvinyltransferase | Phosphoenolpyruvate + Shikimate 5-phosphate ⇌ 5-O-(1-Carboxyvinyl)-3-phosphoshikimate + Phosphate | cytosol | 2.5.1.19 | WP_080142831.1 | -
Chorismate synthase | 5-O-(1-Carboxyvinyl)-3-phosphoshikimate → Chorismate + Phosphate | cytosol | 4.2.3.5 | WP_080144597.1 | -
Anthranilate synthase | Chorismate + L-Glutamine → Anthranilate + L-Glutamate + H+ + Pyruvate | cytosol | 4.1.3.27 | WP_080142216.1 or WP_080142217.1 or (WP_080142216.1 and WP_080142217.1) | -
Anthranilate phosphoribosyltransferase | Anthranilate + 5-Phospho-alpha-D-ribose 1-diphosphate → Diphosphate + N-(5-Phospho-D-ribosyl)anthranilate | cytosol | 2.4.2.18 | WP_080142217.1 or WP_080142219.1 | -
Phosphoribosylanthranilate isomerase (irreversible) | N-(5-Phospho-D-ribosyl)anthranilate → 1-(2-Carboxyphenylamino)-1-deoxy-D-ribulose 5-phosphate | cytosol | 5.3.1.24 | WP_080142222.1 | -
Indole-3-glycerol-phosphate synthase | 1-(2-Carboxyphenylamino)-1-deoxy-D-ribulose 5-phosphate + H+ → C'-(3-Indolyl)-glycerol 3-phosphate + CO2 + H2O | cytosol | 4.1.1.48 | WP_080142220.1 or WP_080142222.1 | -
Tryptophan synthase (indoleglycerol phosphate) | C'-(3-Indolyl)-glycerol 3-phosphate + L-Serine → Glyceraldehyde 3-phosphate + H2O + L-Tryptophan | cytosol | 4.2.1.20 | WP_080142223.1 and WP_080142225.1 | -
Tryptophanase (L-tryptophan) | H2O + L-Tryptophan ⇌ Indole + Ammonium + Pyruvate | cytosol | 4.1.99.1 | - | -
Tryptophan synthase (indole) | Indole + L-Serine → H2O + L-Tryptophan | cytosol | 4.2.1.20 | WP_080142223.1 | -
Tryptophan synthase (indoleglycerol phosphate) | C'-(3-Indolyl)-glycerol 3-phosphate → Glyceraldehyde 3-phosphate + Indole | cytosol | 4.2.1.20 | WP_080142225.1 | -
Phenylalanine transaminase | 2-Oxoglutarate + L-Phenylalanine ⇌ L-Glutamate + Phenylpyruvate | cytosol | 2.6.1.9 | WP_080143071.1 or WP_080143605.1 or WP_080143907.1 or WP_080144242.1 or WP_080144334.1 or WP_080144972.1 | -
Tyrosine transaminase | 2-Oxoglutarate + L-Tyrosine ⇌ 3-(4-Hydroxyphenyl)pyruvate + L-Glutamate | cytosol | 2.6.1.1, 2.6.1.5, 2.6.1.57 | WP_080143071.1 or WP_080143605.1 or WP_080143907.1 or WP_080144242.1 or WP_080144972.1 | -
Indolepyruvate ferredoxin oxidoreductase (hydroxyphenylpyvurate) | 3-(4-Hydroxyphenyl)pyruvate + CoA + Ferredoxin (oxidized form 4:2) ⇌ CO2 + H+ + 4 Hydroxyphenylacetyl CoA C29H42N7O18P3S + Ferredoxin (reduced form 4:2) | cytosol | - | WP_080143038.1 and WP_080143039.1 | -
Indolepyruvate ferredoxin oxidoreductase (phenylpyvurate) | CoA + Phenylpyruvate + Ferredoxin (oxidized form 4:2) ⇌ CO2 + H+ + Phenylacetyl-CoA + Ferredoxin (reduced form 4:2) | cytosol | - | WP_080143038.1 and WP_080143039.1 | -
Indolepyruvate ferredoxin oxidoreductase | CoA + Indolepyruvate + Ferredoxin (oxidized form 4:2) ⇌ CO2 + H+ + Ferredoxin (reduced form 4:2) + S-2-(indol-3-yl)acetyl-CoA | cytosol | - | WP_080143038.1 and WP_080143039.1 | -
Chorismate mutase | Chorismate → Prephenate | cytosol | 5.4.99.5 | WP_080142271.1 or WP_080142273.1 or WP_080142705.1 | -
Prephenate dehydrogenase | NAD+ + Prephenate → 3-(4-Hydroxyphenyl)pyruvate + CO2 + NADH | cytosol | 1.3.1.12 | WP_080142830.1 or WP_080142831.1 | -
Prephenate dehydratase | H+ + Prephenate → CO2 + H2O + Phenylpyruvate | cytosol | 4.2.1.91 | WP_080142271.1 or WP_080142705.1 | -

Subsystem: Tyrosine, Tryptophan, and Phenylalanine Metabolism